Bacterial secretion system - Listeria monocytogenes 08-5923 (serotype 1/2a)
KEGG pathway lmy03070
Organism: Listeria monocytogenes 08-5923 (serotype 1/2a) (Prokaryotes > Bacteria > Bacilli > Listeria)
The steps and any description are KEGG's general ones. This genome's genes are matched to them by orthology.
Class: Environmental Information Processing > Membrane transport

Genes
* LM5923_1624: bifunctional preprotein translocase subunit SecD/SecF [K12257]
* secE (LM5923_0285): preprotein translocase subunit SecE [K03073]
* secG (LM5923_2596): preprotein translocase subunit SecG [K03075]
* secY (LM5923_0248): preprotein translocase subunit SecY [K03076]
* LM5923_1626: hypothetical protein [K03210]
* LM5923_0004: hypothetical protein [K03217]
* LM5923_1472: OxaA-like protein precursor [K03217]
* LM5923_0610: preprotein translocase subunit SecA [K03070; EC 7.4.2.8]
* secA (LM5923_2654): preprotein translocase subunit SecA [K03070; EC 7.4.2.8]
* LM5923_1956: hypothetical protein [K03110]
* ffh (LM5923_1954): hypothetical protein [K03106; EC 3.6.5.4]
* LM5923_0397: hypothetical protein [K03116]
* LM5923_0396: hypothetical protein [K03118]
* LM5923_1816: type IV secretion system protein VirD4 [K03205; EC 7.4.2.8]
